# D-Amino acid metabolism - Enterococcus faecalis 7L76
KEGG pathway ene00470
Organism: Enterococcus faecalis 7L76 (Prokaryotes > Bacteria > Bacilli > Enterococcus)
The steps and any description are KEGG's general ones. This genome's genes are matched to them by orthology.
Class: Metabolism > Metabolism of other amino acids

[Reactions]
  L-Alanine <=> D-Alanine (R00401, EC 5.1.1.1). Catalysed by alanine racemase: ENT_22440.
  D-Alanine => O-D-Alanyl-poly(ribitol phosphate). ATP + D-Alanine + Poly(ribitol phosphate) <=> AMP + Diphosphate + O-D-Alanyl-poly(ribitol phosphate) (R02718, EC 6.1.1.13). Catalysed by D-alanine--poly(phosphoribitol) ligase subunit 1: ENT_19120; D-alanine--poly(phosphoribitol) ligase subunit 2: ENT_19100.
  D-Glutamine => D-Glutamate. D-Glutamine + H2O <=> D-Glutamate + Ammonia (R01579, EC 3.5.1.2). Catalysed by phosphoribosylformylglycinamidine synthase subunit PurQ / glutaminase: ENT_11990.
  D-Glutamate => UDP-N-acetylmuramoyl-L-alanyl-D-glutamate. ATP + UDP-N-acetylmuramoyl-L-alanine + D-Glutamate <=> ADP + Orthophosphate + UDP-N-acetylmuramoyl-L-alanyl-D-glutamate (R02783, EC 6.3.2.9). Catalysed by UDP-N-acetylmuramoylalanine--D-glutamate ligase: ENT_20940.
  N-Acetyl-D-glutamate <=> N-Acetyl-L-glutamate (R13097, EC 5.1.1.25). Catalysed by L-Ala-D/L-Glu epimerase / N-acetyl-D-glutamate racemase: ENT_08960.
  L-Glutamate <=> D-Glutamate (R00260, EC 5.1.1.3). Catalysed by glutamate racemase: ENT_05440.
  LL-2,6-Diaminoheptanedioate <=> meso-2,6-Diaminoheptanedioate (R02735, EC 5.1.1.7). Catalysed by diaminopimelate epimerase: ENT_25260.
  meso-2,6-Diaminoheptanedioate => L-Lysine. meso-2,6-Diaminoheptanedioate <=> L-Lysine + CO2 (R00451, EC 4.1.1.20). Catalysed by diaminopimelate decarboxylase: ENT_08900.
